Arginine biosynthesis in Saccharomyces cerevisiae S288C
Subsystem of The Consensus Genome-Scale Metabolic Model of Yeast (hongzhonglu/digital_cell_course), a genome-scale metabolic model of Saccharomyces cerevisiae S288C. It holds 7 reactions and 6 genes.

1. ornithine carbamoyltransferase, EC 2.1.3.3
   carbamoyl phosphate + ornithine => H+ + L-citrulline + phosphate  (cytoplasm)
   Genes: ARG3

2. argininosuccinate synthase, EC 6.3.4.5
   ATP + L-aspartate + L-citrulline <=> (N(omega)-L-arginino)succinic acid + AMP + diphosphate + H+  (cytoplasm)
   Genes: ARG1
   Evidence: PMID 35347
   Note: MetaNetX ID curated (PR #220)

3. argininosuccinate lyase, EC 4.3.2.1
   (N(omega)-L-arginino)succinic acid <=> fumarate + L-arginine  (cytoplasm)
   Genes: ARG4
   Note: MetaNetX ID curated (PR #220)

4. acetylglutamate kinase, EC 1.2.1.38, 2.7.2.8
   ATP + N-acetyl-L-glutamate => ADP + N-acetyl-L-gamma-glutamyl phosphate  (mitochondrion)
   Genes: ARG56

5. N-acetyl-g-glutamyl-phosphate reductase, EC 1.2.1.38, 2.7.2.8
   H+ + N-acetyl-L-gamma-glutamyl phosphate + NADPH => 2-acetamido-5-oxopentanoate + NADP(+) + phosphate  (mitochondrion)
   Genes: ARG56

6. acteylornithine transaminase, EC 2.6.1.11
   2-acetamido-5-oxopentanoate + L-glutamate => 2-oxoglutarate + N(2)-acetyl-L-ornithine  (mitochondrion)
   Genes: ARG8

7. ornithine transacetylase, EC 2.3.1.1, 2.3.1.35
   L-glutamate + N(2)-acetyl-L-ornithine => N-acetyl-L-glutamate + ornithine  (mitochondrion)
   Genes: ARG7

Genes: ARG56, ARG8, ARG4, ARG1, ARG3, ARG7